Lactobacillus salivarius strain KLW004 (Tjmoutinho/Lactobacillus): Alanine, aspartate and glutamate metabolism
Organism: Ligilactobacillus salivarius
11 reactions and 15 genes.
The model file names no subsystems; reactions are grouped by the subsystem or pathway that their identifiers have in BiGG, VMH, KEGG or MetaCyc, so a group may be only a fragment of its pathway.

1. Succinate-semialdehyde:NADP+ oxidoreductase, EC 1.2.1.16, 1.2.1.79
   H2O + NADP + 4-Oxobutanoate => NADPH + Succinate + 2 H+  (cytosol)
   Genes: 1624__SBML_DOT]SBML_DOT__peg_._1851

2. N-Acetyl-L-aspartate amidohydrolase, EC 3.5.1.15
   H2O + N-Acetyl-L-aspartate <=> Acetate + L-Aspartate  (cytosol)
   Genes: 1624__SBML_DOT]SBML_DOT__peg_._2236

3. L-Aspartate:ammonia ligase (AMP-forming), EC 6.3.1.1, 6.3.5.4
   ATP + NH3 + L-Aspartate => PPi + AMP + 2 H+ + L-Asparagine  (cytosol)
   Genes: 1624__SBML_DOT]SBML_DOT__peg_._1927

4. L-Asparagine amidohydrolase, EC 3.5.1.1, 3.5.1.38
   H2O + L-Asparagine => NH3 + L-Aspartate  (cytosol)
   Genes: 1624__SBML_DOT]SBML_DOT__peg_._1830 or 1624__SBML_DOT]SBML_DOT__peg_._2179

5. L-Aspartate:2-oxoglutarate aminotransferase, EC 2.6.1.1
   2-Oxoglutarate + L-Aspartate <=> L-Glutamate + Oxaloacetate  (cytosol)
   Genes: 1624__SBML_DOT]SBML_DOT__peg_._1222 or 1624__SBML_DOT]SBML_DOT__peg_._2287 or 1624__SBML_DOT]SBML_DOT__peg_._2325

6. L-Glutamate:ammonia ligase (ADP-forming), EC 6.3.1.2
   ATP + NH3 + L-Glutamate => ADP + Phosphate + L-Glutamine + H+  (cytosol)
   Genes: 1624__SBML_DOT]SBML_DOT__peg_._952

7. L-Glutamate:NADP+ oxidoreductase (deaminating), EC 1.4.1.3, 1.4.1.4
   H2O + NADP + L-Glutamate <=> NADPH + NH3 + 2-Oxoglutarate + H+  (cytosol)
   Genes: 1624__SBML_DOT]SBML_DOT__peg_._1852

8. L-Citrulline:L-aspartate ligase (AMP-forming), EC 6.3.4.5
   ATP + L-Aspartate + Citrulline <=> PPi + AMP + 2 H+ + L-Argininosuccinate  (cytosol)
   Genes: 1624__SBML_DOT]SBML_DOT__peg_._1217 or 1624__SBML_DOT]SBML_DOT__peg_._2049

9. 2-(Nomega-L-arginino)succinate arginine-lyase (fumarate-forming), EC 4.3.2.1
   L-Argininosuccinate <=> L-Arginine + Fumarate  (cytosol)
   Genes: 1624__SBML_DOT]SBML_DOT__peg_._1218 or 1624__SBML_DOT]SBML_DOT__peg_._2050

10. Succinate-semialdehyde:NAD+ oxidoreductase, EC 1.2.1.16, 1.2.1.24
   H2O + NAD + 4-Oxobutanoate => NADH + Succinate + 2 H+  (cytosol)
   Genes: 1624__SBML_DOT]SBML_DOT__peg_._1851

11. Carbon-dioxide:ammonia ligase (ADP-forming,carbamate-phosphorylating), EC 6.3.4.16, 6.3.4.16-
   H2O + 2 ATP + CO2 + NH3 <=> 2 ADP + Phosphate + 3 H+ + Carbamoylphosphate  (cytosol)
   Genes: 1624__SBML_DOT]SBML_DOT__peg_._1183

Genes: 1624__SBML_DOT]SBML_DOT__peg_._1851, 1624__SBML_DOT]SBML_DOT__peg_._1218, 1624__SBML_DOT]SBML_DOT__peg_._2050, 1624__SBML_DOT]SBML_DOT__peg_._2236, 1624__SBML_DOT]SBML_DOT__peg_._1927, 1624__SBML_DOT]SBML_DOT__peg_._952, 1624__SBML_DOT]SBML_DOT__peg_._1183, 1624__SBML_DOT]SBML_DOT__peg_._1852, 1624__SBML_DOT]SBML_DOT__peg_._1222, 1624__SBML_DOT]SBML_DOT__peg_._2287, 1624__SBML_DOT]SBML_DOT__peg_._2325, 1624__SBML_DOT]SBML_DOT__peg_._1217, 1624__SBML_DOT]SBML_DOT__peg_._2049, 1624__SBML_DOT]SBML_DOT__peg_._1830, 1624__SBML_DOT]SBML_DOT__peg_._2179